GCA_003086385-draft (mjrimon/Sulfolobus-panGEM): adipate degradation
Organism: an organism or community that the file does not name
41 reactions and 2 genes.

1. (S)-3-Hydroxybutanoyl-CoA:NAD+ oxidoreductase (rxn01451_c0), EC 1.1.1.35
   NAD + (S)-3-Hydroxybutyryl-CoA <-> H+ + NADH + Acetoacetyl-CoA  (cytosol)
   Genes: PVU68206.1

2. 3-Hydroxypropionyl-CoA hydro-lyase (rxn02181_c0), EC 4.2.1.116
   3-Hydroxypropanoyl-CoA <-> H2O + Acrylyl-CoA  (cytosol)
   Genes: PVU68197.1 and PVU68206.1

3. 3-Hydroxyisopentyl-CoA hydro-lyase (rxn02888_c0), EC 4.2.1.17
   3-Hydroxyisovaleryl-CoA <-> H+ + H2O + Dimethylacryloyl-CoA  (cytosol)
   Genes: PVU68197.1 and PVU68206.1

4. (S)-3-Hydroxydodecanoyl-CoA hydro-lyase (rxn02911_c0), EC 4.2.1.74
   (S)-3-Hydroxydodecanoyl-CoA <-> H2O + (2E)-Dodecenoyl-CoA  (cytosol)
   Genes: PVU68197.1 and PVU68206.1

5. (2S,3S)-3-Hydroxy-2-methylbutanoyl-CoA hydro-liase (rxn02934_c0), EC 4.2.1.17
   2-methyl-3-hydroxy-butyryl-CoA <-> H2O + Tiglyl-CoA  (cytosol)
   Genes: PVU68197.1 and PVU68206.1

6. Enoyl-CoA-hydratase-1 (rxn13450_c0), EC 4.2.1.17
   H+ + H2O + Tiglyl-CoA <-> 3-Hydroxy-2-methyl-butyryl-CoA  (cytosol)
   Genes: PVU68197.1 and PVU68206.1

7. (S)-3-Hydroxyisobutyryl-CoA hydro-lyase (rxn02949_c0), EC 4.2.1.17
   H2O + Methacrylyl-CoA <-> (S)-3-Hydroxyisobutyryl-CoA  (cytosol)
   Genes: PVU68197.1 and PVU68206.1

8. (S)-3-Hydroxyhexadecanoyl-CoA:NAD+ oxidoreductase (rxn03239_c0), EC 1.1.1.35
   NAD + (S)-3-Hydroxyhexadecanoyl-CoA <-> H+ + NADH + 3-Oxopalmitoyl-CoA  (cytosol)
   Genes: PVU68206.1

9. (S)-3-Hydroxyhexadecanoyl-CoA hydro-lyase (rxn03240_c0), EC 4.2.1.74
   (S)-3-Hydroxyhexadecanoyl-CoA <-> H2O + (2E)-Hexadecenoyl-CoA  (cytosol)
   Genes: PVU68197.1 and PVU68206.1

10. (S)-3-Hydroxydodecanoyl-CoA:NAD+ oxidoreductase (rxn03242_c0), EC 1.1.1.35
   NAD + (S)-3-Hydroxydodecanoyl-CoA <-> H+ + NADH + 3-Oxododecanoyl-CoA  (cytosol)
   Genes: PVU68206.1

11. (S)-Hydroxydecanoyl-CoA:NAD+ oxidoreductase (rxn03244_c0), EC 1.1.1.35
   NAD + (S)-Hydroxydecanoyl-CoA <-> H+ + NADH + 3-Oxodecanoyl-CoA  (cytosol)
   Genes: PVU68206.1

12. (S)-Hydroxydecanoyl-CoA hydro-lyase (rxn03245_c0), EC 4.2.1.74
   (S)-Hydroxydecanoyl-CoA <-> H2O + (2E)-Decenoyl-CoA  (cytosol)
   Genes: PVU68197.1 and PVU68206.1

13. (S)-Hydroxyoctanoyl-CoA:NAD+ oxidoreductase (rxn03246_c0), EC 1.1.1.35
   NAD + (S)-Hydroxyoctanoyl-CoA <-> H+ + NADH + 3-Oxooctanoyl-CoA  (cytosol)
   Genes: PVU68206.1

14. (S)-Hydroxyoctanoyl-CoA hydro-lyase (rxn03247_c0), EC 4.2.1.74
   (S)-Hydroxyoctanoyl-CoA <-> H2O + (2E)-Octenoyl-CoA  (cytosol)
   Genes: PVU68197.1 and PVU68206.1

15. (S)-Hydroxyhexanoyl-CoA:NAD+ oxidoreductase (rxn03249_c0), EC 1.1.1.35
   NAD + (S)-Hydroxyhexanoyl-CoA <-> H+ + NADH + 3-Oxohexanoyl-CoA  (cytosol)
   Genes: PVU68206.1

16. (S)-Hydroxyhexanoyl-CoA hydro-lyase (rxn03250_c0), EC 4.2.1.74
   (S)-Hydroxyhexanoyl-CoA <-> H2O + (2E)-Hexenoyl-CoA  (cytosol)
   Genes: PVU68197.1 and PVU68206.1

17. 3alpha,7alpha,24-trihydroxy-5beta-cholestanoyl-CoA:NAD+ oxidoreductase (rxn03287_c0), EC 1.1.1.35
   NAD + 3alpha,7alpha,24-Trihydroxy-5beta-cholestanoyl-CoA <-> H+ + NADH + 3alpha,7alpha-Dihydroxy-5beta-24-oxocholestanoyl-CoA  (cytosol)
   Genes: PVU68206.1

18. 3alpha,7alpha,12alpha,24-tetrahydroxy-5beta-cholestanoyl-CoA:NAD+ oxidoreductase (rxn03289_c0), EC 1.1.1.35
   NAD + 3alpha,7alpha,12alpha,24-Tetrahydroxy-5beta-cholestanoyl-CoA <-> H+ + NADH + 3alpha,7alpha,12alpha-Trihydroxy-5beta-24-oxocholestanoyl-CoA  (cytosol)
   Genes: PVU68206.1

19. 3alpha,7alpha,12alpha,24-tetrahydroxy-5beta-cholestanoyl-CoA:NAD+ oxidoreductase (rxn15495_c0), EC 1.1.1.35
   NAD + (24R,25R)-3alpha,7alpha,12alpha,24-Tetrahydroxy-5beta-cholestan-26- oyl-CoA <-> H+ + NADH + 3alpha,7alpha,12alpha-Trihydroxy-5beta-24-oxocholestanoyl-CoA  (cytosol)
   Genes: PVU68206.1

20. (3S)-3-Hydroxyacyl-CoA:NAD+ oxidoreductase (rxn03860_c0), EC 1.1.1.35
   NAD + (Hydroxymethylphenyl)succinyl-CoA <-> H+ + NADH + Benzoylsuccinyl-CoA  (cytosol)
   Genes: PVU68206.1

21. cis-2-Methyl-5-isopropylhexa-2,5-dienoyl-CoA hydro-lyase (rxn04274_c0), EC 4.2.1.17
   H2O + cis-2-Methyl-5-isopropylhexa-2,5-dienoyl-CoA <-> 3-Hydroxy-2,6-dimethyl-5-methylene-heptanoyl-CoA  (cytosol)
   Genes: PVU68197.1 and PVU68206.1

22. trans-2-Methyl-5-isopropylhexa-2,5-dienoyl-CoA hydro-lyase (rxn04275_c0), EC 4.2.1.17
   H2O + trans-2-Methyl-5-isopropylhexa-2,5-dienoyl-CoA <-> 3-Hydroxy-2,6-dimethyl-5-methylene-heptanoyl-CoA  (cytosol)
   Genes: PVU68197.1 and PVU68206.1

23. (S)-3-hydroxyacyl-CoA:NAD+ oxidoreductase (rxn04750_c0), EC 1.1.1.35
   H+ + NADH + 3-Oxoadipyl-CoA -> NAD + (3S)-3-Hydroxyadipyl-CoA  (cytosol)
   Genes: PVU68206.1

24. (3S)-3-hydroxyacyl-CoA hydro-lyase (rxn04751_c0), EC 4.2.1.17
   H2O + 5-Carboxy-2-pentenoyl-CoA <-> H+ + (3S)-3-Hydroxyadipyl-CoA  (cytosol)
   Genes: PVU68197.1 and PVU68206.1

25. (3S)-3-Hydroxyacyl-CoA:NAD+ oxidoreductase (rxn06037_c0), EC 1.1.1.35
   NAD + (S)-3-Hydroxyacyl-CoA <-> H+ + NADH + 3-Oxoacyl-CoA  (cytosol)
   Genes: PVU68206.1

26. (3S)-3-Hydroxyacyl-CoA hydro-lyase (rxn06216_c0), EC 4.2.1.74
   (S)-3-Hydroxyacyl-CoA <-> H2O + trans-2-Enoyl-CoA  (cytosol)
   Genes: PVU68197.1 and PVU68206.1

27. (3R)-3-Hydroxyacyl-CoA hydro-lyase (rxn06347_c0), EC 4.2.1.17
   (R)-3-Hydroxyacyl-CoA <-> H2O + cis-2,3-Dehydroacyl-CoA  (cytosol)
   Genes: PVU68197.1 and PVU68206.1

28. (S)-3-Hydroxytetradecanoyl-CoA:NAD+ oxidoreductase (rxn06777_c0), EC 1.1.1.35
   H+ + NADH + 3-Oxotetradecanoyl-CoA -> NAD + (S)-3-Hydroxytetradecanoyl-CoA  (cytosol)
   Genes: PVU68206.1

29. (S)-3-Hydroxytetradecanoyl-CoA hydro-lyase (rxn03241_c0), EC 4.2.1.74
   (S)-3-Hydroxytetradecanoyl-CoA <-> H2O + (2E)-Tetradecenoyl-CoA  (cytosol)
   Genes: PVU68197.1 and PVU68206.1

30. rxn07679 (rxn07679_c0), EC 4.2.1.74
   3-Hydroxy-OPC8-CoA <-> H2O + trans-2-Enoyl-OPC8-CoA  (cytosol)
   Genes: PVU68197.1 and PVU68206.1

31. rxn07680 (rxn07680_c0), EC 1.1.1.35
   NAD + 3-Hydroxy-OPC8-CoA <-> H+ + NADH + 3-Oxo-OPC8-CoA  (cytosol)
   Genes: PVU68206.1

32. rxn07683 (rxn07683_c0), EC 4.2.1.74
   3-Hydroxy-OPC6-CoA <-> H2O + trans-2-Enoyl-OPC6-CoA  (cytosol)
   Genes: PVU68197.1 and PVU68206.1

33. rxn07684 (rxn07684_c0), EC 1.1.1.35
   NAD + 3-Hydroxy-OPC6-CoA <-> H+ + NADH + 3-Oxo-OPC6-CoA  (cytosol)
   Genes: PVU68206.1

34. rxn07687 (rxn07687_c0), EC 4.2.1.74
   3-Hydroxy-OPC4-CoA <-> H2O + trans-2-Enoyl-OPC4-CoA  (cytosol)
   Genes: PVU68197.1 and PVU68206.1

35. rxn07688 (rxn07688_c0), EC 1.1.1.35
   NAD + 3-Hydroxy-OPC4-CoA <-> H+ + NADH + 3-Oxo-OPC4-CoA  (cytosol)
   Genes: PVU68206.1

36. 3-hydroxy-5-methylhex-4-enoyl-CoA hydro-lyase (rxn07882_c0), EC 4.2.1.17
   H2O + (2E)-5-Methylhexa-2,4-dienoyl-CoA <-> 3-Hydroxy-5-methylhex-4-enoyl-CoA  (cytosol)
   Genes: PVU68197.1 and PVU68206.1

37. 3-hydroxy-5-methylhex-4-enoyl-CoA:NAD+ oxidoreductase (rxn07883_c0), EC 1.1.1.35
   NAD + 3-Hydroxy-5-methylhex-4-enoyl-CoA <-> H+ + NADH + 5-Methyl-3-oxo-4-hexenoyl-CoA  (cytosol)
   Genes: PVU68206.1

38. 3-hydroxyacyl-CoA dehydratase (3-hydroxyoctadecanoyl-CoA) (rxn08413_c0), EC 4.2.1.17
   (S)-3-Hydroxyoctadecanoyl-CoA <-> H2O + (2E)-Octadecenoyl-CoA  (cytosol)
   Genes: PVU68197.1 and PVU68206.1

39. 3-hydroxyacyl-CoA dehydrogenase (3-oxooctadecanoyl-CoA) (rxn08700_c0), EC 1.1.1.35
   NAD + (S)-3-Hydroxyoctadecanoyl-CoA -> H+ + NADH + 3-Oxostearoyl-CoA  (cytosol)
   Genes: PVU68206.1

40. Enoyl-CoA hydratase (rxn11152_c0), EC 4.2.1.17
   H+ + H2O + Methacrylyl-CoA <-> 3-Hydroxyisobutyryl-CoA  (cytosol)
   Genes: PVU68197.1 and PVU68206.1

41. 3-Hydroxy-2-methylpropanoate:NAD+ oxidoreductase (rxn15510_c0), EC 1.1.1.35
   NAD + (2R)-3-hydroxy-2-methylpropanoate <-> H+ + NADH + (2S)-2-methyl-3-oxopropanoate  (cytosol)
   Genes: PVU68206.1